Valine, leucine and isoleucine degradation in Toxoplasma gondii ME49
Subsystem of model_Tgondii (BioSystemsUM/merlinv4_paper), a genome-scale metabolic model of Toxoplasma gondii ME49. It holds 19 reactions and 20 genes.

reaction | equation | compartment | EC | gene rule | PMID
R02085__in: (S)-3-Hydroxy-3-methylglutaryl-CoA <=> 3-Methylglutaconyl-CoA + H2O | (S)-3-Hydroxy-3-methylglutaryl-CoA <-> H2O + 3-Methylglutaconyl-CoA | inside | 4.2.1.18 | TGME49_202140 | -
R04138__in: ATP + 3-Methylcrotonyl-CoA + HCO3- <=> ADP + Orthophosphate + 3-Methylglutaconyl-CoA | 3-Methylcrotonyl-CoA + ATP + HCO3- <-> ADP + 3-Methylglutaconyl-CoA + Orthophosphate | inside | 6.4.1.4 | TGME49_269680 and TGME49_284190 | -
R01214__in: L-Valine + 2-Oxoglutarate <=> 3-Methyl-2-oxobutanoic acid + L-Glutamate | 2-Oxoglutarate + L-Valine <-> L-Glutamate + 3-Methyl-2-oxobutanoic acid | inside | 2.6.1.42, 2.6.1.6 | TGME49_297850 | -
R01090__in: L-Leucine + 2-Oxoglutarate <=> 4-Methyl-2-oxopentanoate + L-Glutamate | L-Leucine + 2-Oxoglutarate <-> L-Glutamate + 4-Methyl-2-oxopentanoate | inside | 2.6.1.42, 2.6.1.67, 2.6.1.6 | TGME49_297850 | -
R02199__in: L-Isoleucine + 2-Oxoglutarate <=> (S)-3-Methyl-2-oxopentanoic acid + L-Glutamate | L-Isoleucine + 2-Oxoglutarate <-> L-Glutamate + (S)-3-Methyl-2-oxopentanoic acid | inside | 2.6.1.42 | TGME49_297850 | -
R07603__in: (S)-3-Methyl-2-oxopentanoic acid + Thiamin diphosphate <=> 2-Methyl-1-hydroxybutyl-ThPP + CO2 | Thiamin diphosphate + (S)-3-Methyl-2-oxopentanoic acid <-> 2-Methyl-1-hydroxybutyl-ThPP + CO2 | inside | 1.2.4.4 | TGME49_292100 or TGME49_314400 or TGME49_239490 | -
R07601__in: 4-Methyl-2-oxopentanoate + Thiamin diphosphate <=> 3-Methyl-1-hydroxybutyl-ThPP + CO2 | Thiamin diphosphate + 4-Methyl-2-oxopentanoate <-> 3-Methyl-1-hydroxybutyl-ThPP + CO2 | inside | 1.2.4.4 | TGME49_314400 and TGME49_239490 | -
R07599__in: 3-Methyl-2-oxobutanoic acid + Thiamin diphosphate <=> 2-Methyl-1-hydroxypropyl-ThPP + CO2 | Thiamin diphosphate + 3-Methyl-2-oxobutanoic acid <-> 2-Methyl-1-hydroxypropyl-ThPP + CO2 | inside | 1.2.4.4 | TGME49_239490 or TGME49_314400 or TGME49_292100 | -
R04204__in: (2S,3S)-3-Hydroxy-2-methylbutanoyl-CoA <=> 2-Methylbut-2-enoyl-CoA + H2O | (2S,3S)-3-Hydroxy-2-methylbutanoyl-CoA <-> H2O + 2-Methylbut-2-enoyl-CoA | inside | 4.2.1.17 | TGME49_242390 or TGME49_317705 | -
R00922__in: 2-Methyl-3-oxopropanoate + CoA + NAD+ <=> Propanoyl-CoA + CO2 + NADH + H+ | 2-Methyl-3-oxopropanoate + NAD+ + CoA <-> H+ + Propanoyl-CoA + NADH + CO2 | inside | 1.2.1.27 | TGME49_311370 or TGME49_311375 | -
R00927__in: Propanoyl-CoA + Acetyl-CoA <=> CoA + 2-Methylacetoacetyl-CoA | Propanoyl-CoA + Acetyl-CoA <-> 2-Methylacetoacetyl-CoA + CoA | inside | 2.3.1.9, 2.3.1.16 | TGME49_273740 or TGME49_301120 or TGME49_273740 | -
R04224__in: 2-Methylprop-2-enoyl-CoA + H2O <=> (S)-3-Hydroxyisobutyryl-CoA | H2O + 2-Methylprop-2-enoyl-CoA <-> (S)-3-Hydroxyisobutyryl-CoA | inside | 4.2.1.17 | TGME49_317705 or TGME49_242390 | -
R05064__in: (S)-3-Hydroxyisobutyryl-CoA + H2O <=> CoA + (S)-3-Hydroxyisobutyrate | (S)-3-Hydroxyisobutyryl-CoA + H2O <-> (S)-3-Hydroxyisobutyrate + CoA | inside | 3.1.2.4 | TGME49_294190 or TGME49_224090 | -
R05066__in: (S)-3-Hydroxyisobutyrate + NAD+ <=> (S)-Methylmalonate semialdehyde + NADH + H+ | (S)-3-Hydroxyisobutyrate + NAD+ <-> H+ + NADH + (S)-Methylmalonate semialdehyde | inside | 1.1.1.31, 1.1.1.35 | TGME49_272410 | -
R03869__in: (S)-Methylmalonate semialdehyde + NAD+ + H2O <=> Methylmalonate + NADH + H+ | H2O + NAD+ + (S)-Methylmalonate semialdehyde <-> H+ + NADH + Methylmalonate | inside | 1.2.1.3 | TGME49_288450 or TGME49_264000 | -
R04137__in: 3-Hydroxyisovaleryl-CoA <=> 3-Methylcrotonyl-CoA + H2O | 3-Hydroxyisovaleryl-CoA <-> H2O + 3-Methylcrotonyl-CoA | inside | 4.2.1.17 | TGME49_317705 or TGME49_242390 | -
R01360__in: (S)-3-Hydroxy-3-methylglutaryl-CoA <=> Acetyl-CoA + Acetoacetate | (S)-3-Hydroxy-3-methylglutaryl-CoA <-> Acetoacetate + Acetyl-CoA | inside | 4.1.3.4 | TGME49_204460 | -
R00238__in: 2 Acetyl-CoA <=> CoA + Acetoacetyl-CoA | 2 Acetyl-CoA <-> Acetoacetyl-CoA + CoA | inside | 2.3.1.9, 2.3.1.16 | TGME49_273740 or TGME49_301120 | -
R01357__in: ATP + Acetoacetate + CoA <=> AMP + Diphosphate + Acetoacetyl-CoA | Acetoacetate + ATP + CoA <-> Diphosphate + AMP + Acetoacetyl-CoA | inside | 6.2.1.16 | TGME49_219230 | -

Genes: TGME49_272410, TGME49_202140, TGME49_219230, TGME49_288450, TGME49_264000, TGME49_297850, TGME49_242390, TGME49_317705, TGME49_294190, TGME49_224090, TGME49_311370, TGME49_311375, TGME49_292100, TGME49_314400, TGME49_239490, TGME49_269680, TGME49_284190, TGME49_273740, TGME49_301120, TGME49_204460